# Metabolic pathways - Chelonus insularis (part 6 of 7)
KEGG pathway cins01100
Organism: Chelonus insularis (Eukaryotes > Animals > Insects > Hymenoptera)
Derived from the reference map by orthology, which does not show that the pathway is active here.

Further reactions
- L-Homocysteine <=> L-Methionine. S-Methyl-L-methionine + L-Homocysteine <=> 2 L-Methionine (R11063, EC 2.1.1.10). Catalysed by homocysteine S-methyltransferase: 118065754, 118065756.
- Sucrose <=> D-Glucose + D-Fructose. Sucrose + H2O <=> D-Fructose + D-Glucose (R00801, EC 3.2.1.20). Catalysed by alpha-glucosidase: 118072430, 118072431, 118072432, 118072433; lysosomal alpha-glucosidase: 118068339.
- alpha,alpha-Trehalose <=> D-Glucose. alpha,alpha-Trehalose + H2O <=> 2 D-Glucose (R00010, EC 3.2.1.28). Catalysed by alpha,alpha-trehalase: 118064182, Treh (118072954).
- UDP-glucose <=> alpha,alpha'-Trehalose 6-phosphate. UDP-glucose + alpha-D-Glucose 6-phosphate <=> UDP + alpha,alpha'-Trehalose 6-phosphate (R02737, EC 2.4.1.15). Catalysed by trehalose 6-phosphate synthase/phosphatase: Tps1 (118065385).
- alpha,alpha'-Trehalose 6-phosphate <=> alpha,alpha-Trehalose. alpha,alpha'-Trehalose 6-phosphate + H2O <=> alpha,alpha-Trehalose + Orthophosphate (R02778, EC 3.1.3.12). Catalysed by trehalose 6-phosphate synthase/phosphatase: Tps1.
- D-Glucuronolactone <=> D-Glucarate. D-Glucuronolactone + NAD+ + 2 H2O <=> D-Glucarate + NADH + H+ (R02957, EC 1.2.1.3). Catalysed by aldehyde dehydrogenase (NAD+): Aldh, 118070821, 118070822; aldehyde dehydrogenase family 7 member A1: Aldh7A1.
- L-Arabitol <=> L-Arabinose. L-Arabitol + NAD+ <=> L-Arabinose + NADH + H+ (R01758, EC 1.1.1.21). Catalysed by aldehyde reductase: 118067566, 118067567.
- L-Arabitol <=> L-Arabinose. L-Arabitol + NADP+ <=> L-Arabinose + NADPH + H+ (R01759, EC 1.1.1.21). Catalysed by aldehyde reductase: 118067566, 118067567.
- (GlcNAc)3 (Man)3 (Asn)1 <=> (GlcNAc)3 (LFuc)1 (Man)3 (Asn)1. GDP-L-fucose + G00014 <=> GDP + G10770 (R09319, EC 2.4.1.68). Catalysed by glycoprotein 6-alpha-L-fucosyltransferase: FucT6.
- (Gal)1 (GlcNAc)3 (LFuc)1 (Man)3 (Asn)1 <=> (Gal)1 (GlcNAc)2 (LFuc)1 (Man)3 (Asn)1. G13057 + H2O <=> N-Acetyl-D-glucosamine + G13058 (R09323, EC 3.2.1.52). Catalysed by hexosaminidase: 118066881.
- (GlcNAc)3 (LFuc)1 (Man)3 (Asn)1 <=> (GlcNAc)3 (LFuc)2 (Man)3. GDP-L-fucose + G10770 <=> GDP + G05477 (R11318, EC 2.4.1.214). Catalysed by glycoprotein 3-alpha-L-fucosyltransferase: FucTA (118070340).
- (GlcNAc)3 (LFuc)2 (Man)3 <=> (GlcNAc)2 (LFuc)2 (Man)3 (Asn)1. G05477 + H2O <=> G10920 + N-Acetyl-D-glucosamine (R11317, EC 3.2.1.52). Catalysed by beta-hexosaminidase Fdl: fdl (118071574).
- (GlcNAc)4 (Man)3 (Xyl)1 (Asn)1 <=> (GlcNAc)4 (LFuc)1 (Man)3 (Xyl)1 (Asn)1. GDP-L-fucose + G00179 <=> GDP + G13056 (R09318, EC 2.4.1.214). Catalysed by glycoprotein 3-alpha-L-fucosyltransferase: FucTA.
- Indole-3-acetaldehyde <=> Indole-3-acetate. Indole-3-acetaldehyde + NAD+ + H2O <=> Indole-3-acetate + NADH + H+ (R02678, EC 1.2.1.3). Catalysed by aldehyde dehydrogenase (NAD+): Aldh, 118070821, 118070822; aldehyde dehydrogenase family 7 member A1: Aldh7A1.
- 3,4-Dihydroxyphenylacetaldehyde <=> 3,4-Dihydroxyphenylacetate. 3,4-Dihydroxyphenylacetaldehyde + NAD+ + H2O <=> 3,4-Dihydroxyphenylacetate + NADH + H+ (R03300, EC 1.2.1.5). Catalysed by aldehyde dehydrogenase (NAD(P)+): Aldh-III.
- 3,4-Dihydroxyphenylacetaldehyde <=> 3,4-Dihydroxyphenylacetate. 3,4-Dihydroxyphenylacetaldehyde + NADP+ + H2O <=> 3,4-Dihydroxyphenylacetate + NADPH + H+ (R03302, EC 1.2.1.5). Catalysed by aldehyde dehydrogenase (NAD(P)+): Aldh-III.
- Formylanthranilate <=> Anthranilate. Formylanthranilate + H2O <=> Formate + Anthranilate (R00988, EC 3.5.1.9). Catalysed by arylformamidase: KFase.
- L-Kynurenine <=> 4-(2-Aminophenyl)-2,4-dioxobutanoate. L-Kynurenine + 2-Oxoglutarate <=> 4-(2-Aminophenyl)-2,4-dioxobutanoate + L-Glutamate (R01956, EC 2.6.1.7). Catalysed by kynurenine---oxoglutarate transaminase / cysteine-S-conjugate beta-lyase / glutamine---phenylpyruvate transaminase: Kyat.
- 3-Hydroxyanthranilate <=> Cinnavalininate. 2 3-Hydroxyanthranilate + 4 Oxygen <=> Cinnavalininate + 2 Superoxide + 2 Hydrogen peroxide + 2 H+ (R02670, EC 1.11.1.6). Catalysed by catalase: Cat.
- Nicotinate D-ribonucleotide <=> Nicotinate. Nicotinate D-ribonucleotide + Diphosphate + ADP + Orthophosphate <=> Nicotinate + 5-Phospho-alpha-D-ribose 1-diphosphate + ATP + H2O + H+ (R01724, EC 6.3.4.21). Catalysed by nicotinate phosphoribosyltransferase: Naprt (118065902).
- Nicotinate D-ribonucleotide <=> Nicotinate D-ribonucleoside. Nicotinate D-ribonucleotide + H2O <=> Nicotinate D-ribonucleoside + Orthophosphate (R03346, EC 3.1.3.5). Catalysed by 5'-nucleotidase: Nt5b; 5'-nucleotidase: 118067745, 118071611, 118071612, 118072128, 118074983, 118074988.
- Nicotinate D-ribonucleoside <=> Nicotinate. Nicotinate D-ribonucleoside + Orthophosphate <=> Nicotinate + alpha-D-Ribose 1-phosphate + H+ (R02295, EC 2.4.2.1). Catalysed by purine-nucleoside phosphorylase: 118067546.
- NAD+ <=> Nicotinamide. NAD+ + H2O <=> Nicotinamide + ADP-ribose (R00102, EC 3.2.2.6). Catalysed by NAD(+) hydrolase SARM1: Sarm (118069099).
- NAD+ <=> NADP+. ATP + NAD+ <=> ADP + NADP+ (R00104, EC 2.7.1.23). Catalysed by NAD+ kinase: 118074414.
- NAD+ <=> Nicotinamide. NAD+ + Histone N6-acetyl-L-lysine + H2O <=> Nicotinamide + Histone-L-lysine + O-Acetyl-ADP-ribose + H+ (R10633, EC 2.3.1.286). Catalysed by NAD-dependent protein deacetylase sirtuin 1: Sirt1 (118066689); NAD-dependent protein deacetylase sirtuin 2: Sirt2 (118074913); NAD-dependent protein deacetylase/lipoamidase sirtuin 4: Sirt4 (118064260); NAD-dependent protein deacetylase sirtuin 5: 118067935; NAD-dependent protein deacetylase sirtuin 6: Sirt6 (118066683); NAD-dependent protein deacetylase sirtuin 7: Sirt7 (118065226).
- NAD+ <=> Nicotinamide. NAD+ + Protein N6-acetyl-L-lysine + H2O <=> Nicotinamide + Protein lysine + O-Acetyl-ADP-ribose + H+ (R10634, EC 2.3.1.286). Catalysed by NAD-dependent protein deacetylase sirtuin 1: Sirt1; NAD-dependent protein deacetylase sirtuin 2: Sirt2; NAD-dependent protein deacetylase/lipoamidase sirtuin 4: Sirt4; NAD-dependent protein deacetylase sirtuin 5: 118067935; NAD-dependent protein deacetylase sirtuin 6: Sirt6; NAD-dependent protein deacetylase sirtuin 7: Sirt7.
- dGDP <=> dGTP. dGTP + Pyruvate <=> dGDP + Phosphoenolpyruvate (R01858, EC 2.7.1.40). Catalysed by pyruvate kinase: 118068952.
- dGDP <=> dGMP. ATP + dGMP <=> ADP + dGDP (R02090, EC 2.7.4.8). Catalysed by guanylate kinase: 118068839.
- dCDP <=> dCMP. ATP + dCMP <=> ADP + dCDP (R01665, EC 2.7.4.14). Catalysed by UMP-CMP kinase: Dak1.
- Links Enzyme N6-(lipoyl)lysine + 4-Methyl-2-oxopentanoate and [Dihydrolipoyllysine-residue (2-methylpropanoyl)transferase] S-(3-methylbutanoyl)dihydrolipoyllysine. 4-Methyl-2-oxopentanoate + Enzyme N6-(lipoyl)lysine <=> [Dihydrolipoyllysine-residue (2-methylpropanoyl)transferase] S-(3-methylbutanoyl)dihydrolipoyllysine + CO2 (R01702, EC 1.2.4.4). Catalysed by 2-oxoisovalerate dehydrogenase E1 component subunit alpha: BckdhA; 2-oxoisovalerate dehydrogenase E1 component subunit beta: BckdhB.
- L-Arginine <=> N(omega)-Hydroxyarginine. L-Arginine + Oxygen + NADPH + H+ <=> N(omega)-Hydroxyarginine + NADP+ + H2O (R00558, EC 1.14.13.39). Catalysed by nitric-oxide synthase, brain: Nos (118068607).
- N(omega)-Hydroxyarginine <=> Nitric oxide. NADPH + 2 N(omega)-Hydroxyarginine + 2 Oxygen + H+ <=> NADP+ + 2 Nitric oxide + 2 L-Citrulline + 2 H2O (R00111, EC 1.14.13.39). Catalysed by nitric-oxide synthase, brain: Nos.
- 4-Aminobutanoate <=> Homocarnosine. Homocarnosine + H2O <=> 4-Aminobutanoate + L-Histidine (R01992, EC 3.4.13.18). Catalysed by cytosolic nonspecific dipeptidase: Cndp2.
- L-Citrulline <=> L-Arginine. 2 L-Arginine + 4 Oxygen + 3 NADPH + 3 H+ <=> 2 Nitric oxide + 2 L-Citrulline + 3 NADP+ + 4 H2O (R00557, EC 1.14.13.39). Catalysed by nitric-oxide synthase, brain: Nos.
- Pyridoxal phosphate <=> Pyridoxamine phosphate. Pyridoxamine phosphate + H2O + Oxygen <=> Pyridoxal phosphate + Ammonia + Hydrogen peroxide (R00277, EC 1.4.3.5). Catalysed by pyridoxamine 5'-phosphate oxidase: 118074136.
- Pyridoxamine phosphate <=> Pyridoxamine. ATP + Pyridoxamine <=> ADP + Pyridoxamine phosphate (R02493, EC 2.7.1.35). Catalysed by pyridoxine kinase: Pdxk.
- Pyridoxamine phosphate <=> Pyridoxamine. Pyridoxamine + Orthophosphate <=> Pyridoxamine phosphate + H2O (R02494, EC 3.1.3.74). Catalysed by pyridoxal phosphate phosphatase PHOSPHO2: 118069933.
- D-Glucono-1,5-lactone <=> D-Glucose. D-Glucose + Quinone <=> D-Glucono-1,5-lactone + Hydroquinone (R00305, EC 1.1.5.9). Catalysed by glucose 1-dehydrogenase (FAD, quinone): 118065583, 118069546, Gld (118072731).
- Thymidine <=> dTMP. ATP + Thymidine <=> ADP + dTMP (R01567, EC 2.7.1.21). Catalysed by thymidine kinase: dnk (118071312).
- Thymidine <=> dTMP. dTMP + H2O <=> Thymidine + Orthophosphate (R01569, EC 3.1.3.5, 3.1.3.89). Catalysed by 5'-nucleotidase: Nt5b; 5'-deoxynucleotidase: 118063672; 5'-nucleotidase: 118067745, 118071611, 118071612, 118072128, 118074983, 118074988.
- HCO3- <=> CO2. HCO3- + H+ <=> CO2 + H2O (R10092, EC 4.2.1.1). Catalysed by carbonic anhydrase: 118066031, CAH1 (118071539); carbonic anhydrase: CAHbeta (118073163).
- Starch <=> Dextrin. Starch <=> Dextrin + Maltose (R02112, EC 3.2.1.1). Catalysed by alpha-amylase: 118073053, 118074149.
- Maltodextrin <=> Maltose. Maltodextrin + H2O <=> Maltose (R11262, EC 3.2.1.1). Catalysed by alpha-amylase: 118073053, 118074149.
- Maltose <=> D-Glucose. Maltose + H2O <=> 2 D-Glucose (R00028, EC 3.2.1.20). Catalysed by alpha-glucosidase: 118072430, 118072431, 118072432, 118072433; lysosomal alpha-glucosidase: 118068339.
- S-Adenosyl-L-homocysteine <=> S-Adenosyl-L-methionine. S-Adenosyl-L-methionine + Glycine <=> S-Adenosyl-L-homocysteine + Sarcosine (R00367, EC 2.1.1.20). Catalysed by glycine N-methyltransferase: Gnmt (118068278).
- 6-Pyruvoyltetrahydropterin <=> 6-Lactoyl-5,6,7,8-tetrahydropterin. 6-Lactoyl-5,6,7,8-tetrahydropterin + NADP+ <=> 6-Pyruvoyltetrahydropterin + NADPH + H+ (R04285, EC 1.1.1.21). Catalysed by aldehyde reductase: 118067566, 118067567.
- Tetrahydrobiopterin <=> Dihydrobiopterin. Dihydrobiopterin + NADH + H+ <=> Tetrahydrobiopterin + NAD+ (R01793, EC 1.5.1.34). Catalysed by dihydropteridine reductase: Dhpr (118070622).
- Tetrahydrobiopterin <=> Dihydrobiopterin. Dihydrobiopterin + NADPH + H+ <=> Tetrahydrobiopterin + NADP+ (R01794, EC 1.5.1.34). Catalysed by dihydropteridine reductase: Dhpr.
- Tetrahydrobiopterin <=> 4a-Hydroxytetrahydrobiopterin. L-Phenylalanine + Tetrahydrobiopterin + Oxygen <=> L-Tyrosine + 4a-Hydroxytetrahydrobiopterin (R07211, EC 1.14.16.1). Catalysed by phenylalanine-4-hydroxylase: Hn.
- 4a-Hydroxytetrahydrobiopterin <=> Dihydrobiopterin. 4a-Hydroxytetrahydrobiopterin <=> Dihydrobiopterin + H2O (R04734, EC 4.2.1.96). Catalysed by 4a-hydroxytetrahydrobiopterin dehydratase: 118065289, 118065305.
- Tetrahydrobiopterin <=> 4a-Hydroxytetrahydrobiopterin. L-Tyrosine + Tetrahydrobiopterin + Oxygen <=> 3,4-Dihydroxy-L-phenylalanine + 4a-Hydroxytetrahydrobiopterin (R07212, EC 1.14.16.2). Catalysed by tyrosine 3-monooxygenase: ple.
- Tetrahydrobiopterin <=> 4a-Hydroxytetrahydrobiopterin. L-Tryptophan + Tetrahydrobiopterin + Oxygen <=> 5-Hydroxy-L-tryptophan + 4a-Hydroxytetrahydrobiopterin (R07213, EC 1.14.16.4). Catalysed by tryptophan 5-monooxygenase: Trhn.
- Tetrahydrobiopterin <=> 6-(1'-Hydroxy-2'-oxopropyl)-tetrahydropterin. Tetrahydrobiopterin + NADP+ <=> 6-(1'-Hydroxy-2'-oxopropyl)-tetrahydropterin + NADPH + H+ (R11764, EC 1.1.1.21). Catalysed by aldehyde reductase: 118067566, 118067567.
- Tetrahydrobiopterin <=> 7,8-Dihydrobiopterin. Tetrahydrobiopterin + NADP+ <=> 7,8-Dihydrobiopterin + NADPH + H+ (R11765, EC 1.5.1.3). Catalysed by dihydrofolate reductase: Dhfr.
- Very-long-chain acyl-CoA <=> Very-long-chain trans-2,3-dehydroacyl-CoA. Very-long-chain acyl-CoA + NADP+ <=> Very-long-chain trans-2,3-dehydroacyl-CoA + NADPH + H+ (R10828, EC 1.3.1.93). Catalysed by very-long-chain enoyl-CoA reductase: Sc2 (118071471).
- Sphinganine <=> Sphinganine 1-phosphate. ATP + Sphinganine <=> ADP + Sphinganine 1-phosphate (R02976, EC 2.7.1.91). Catalysed by sphingosine kinase: Sk2.
- Sphinganine 1-phosphate <=> Ethanolamine phosphate. Sphinganine 1-phosphate <=> Ethanolamine phosphate + Hexadecanal (R02464, EC 4.1.2.27). Catalysed by sphinganine-1-phosphate aldolase: Sply.
- Ethanolamine phosphate <=> Acetaldehyde. Ethanolamine phosphate + H2O <=> Acetaldehyde + Ammonia + Orthophosphate (R00748, EC 4.2.3.2). Catalysed by ethanolamine-phosphate phospho-lyase: 118064953.
- Sphinganine <=> Dihydroceramide. Dihydroceramide + H2O <=> Fatty acid + Sphinganine (R06518, EC 3.5.1.23). Catalysed by neutral ceramidase: CDase.
- Sphinganine <=> Sphinganine 1-phosphate. Sphinganine 1-phosphate + H2O <=> Sphinganine + Orthophosphate (R06520, EC 3.1.3.4). Catalysed by phospholipid phosphatase: wun.
- Phytosphingosine <=> Phytoceramide. Phytoceramide + H2O <=> Fatty acid + Phytosphingosine (R06528, EC 3.5.1.23). Catalysed by neutral ceramidase: CDase.
- N-Acylsphingosine <=> Ceramide 1-phosphate. ATP + N-Acylsphingosine <=> ADP + Ceramide 1-phosphate (R01495, EC 2.7.1.138). Catalysed by ceramide kinase: Cerk (118068567).
- N-Acylsphingosine <=> Sphingosine. Acyl-CoA + Sphingosine <=> CoA + N-Acylsphingosine (R01496, EC 2.3.1.291). Catalysed by sphingoid base N-palmitoyltransferase: schlank.
- Sphingosine <=> Sphingosine 1-phosphate. Sphingosine 1-phosphate + H2O <=> Sphingosine + Orthophosphate (R06521, EC 3.1.3.4). Catalysed by phospholipid phosphatase: wun.
- N-Acylsphingosine <=> Glucosylceramide. Glucosylceramide + H2O <=> D-Glucose + N-Acylsphingosine (R01498, EC 3.2.1.45). Catalysed by glucosylceramidase: 118069187; non-lysosomal glucosylceramidase: 118064711.
- N-Acylsphingosine <=> Sphingomyelin. Sphingomyelin + H2O <=> N-Acylsphingosine + Choline phosphate (R02541, EC 3.1.4.12). Catalysed by sphingomyelin phosphodiesterase: 118065893, 118069417; sphingomyelin phosphodiesterase 4: 118074544.
- N-Acylsphingosine <=> Ceramide 1-phosphate. Ceramide 1-phosphate + H2O <=> N-Acylsphingosine + Orthophosphate (R06522, EC 3.1.3.4). Catalysed by phospholipid phosphatase: wun.
- N-Acylsphingosine <=> Sphingomyelin. N-Acylsphingosine + Phosphatidylcholine <=> Sphingomyelin + 1,2-Diacyl-sn-glycerol (R08969, EC 2.7.8.27). Catalysed by sphingomyelin synthase / ceramide phosphoethanolamine synthase / phosphatidylethanolamine phospholipase C: 118072811.
- S-(Hydroxymethyl)glutathione <=> S-Formylglutathione. S-(Hydroxymethyl)glutathione + NAD+ <=> S-Formylglutathione + NADH + H+ (R06983, EC 1.1.1.284). Catalysed by S-(hydroxymethyl)glutathione dehydrogenase / alcohol dehydrogenase: Fdh.
- S-Formylglutathione <=> Formate. S-Formylglutathione + H2O <=> Formate + Glutathione (R00527, EC 3.1.2.12). Catalysed by S-formylglutathione hydrolase: 118064274.
- (GlcNAc)2 (Man)5 (Asn)1 <=> (GlcNAc)3 (Man)5 (Asn)1. UDP-N-acetyl-D-glucosamine + G00012 <=> UDP + G00013 (R05983, EC 2.4.1.101). Catalysed by alpha-1,3-mannosyl-glycoprotein beta-1,2-N-acetylglucosaminyltransferase: Mgat1 (118074488).
- Molybdoenzyme molybdenum cofactor <=> Thio-molybdenum cofactor. Molybdoenzyme molybdenum cofactor + L-Cysteine + Reduced acceptor + H+ <=> Thio-molybdenum cofactor + L-Alanine + H2O + Acceptor (R11583, EC 2.8.1.9). Catalysed by molybdenum cofactor sulfurtransferase: mal (118067619).
- 3-Methoxy-4-hydroxyphenylacetaldehyde <=> Homovanillate. 3-Methoxy-4-hydroxyphenylacetaldehyde + NAD+ + H2O <=> Homovanillate + NADH + H+ (R04888, EC 1.2.1.5). Catalysed by aldehyde dehydrogenase (NAD(P)+): Aldh-III.
- 3-Methoxy-4-hydroxyphenylacetaldehyde <=> Homovanillate. 3-Methoxy-4-hydroxyphenylacetaldehyde + NADP+ + H2O <=> Homovanillate + NADPH + H+ (R04889, EC 1.2.1.5). Catalysed by aldehyde dehydrogenase (NAD(P)+): Aldh-III.
- gamma-L-Glutamyl-L-cysteine <=> 5-Oxoproline + L-Cysteine (R02743, EC 4.3.2.9). Catalysed by gamma-glutamylcyclotransferase: 118067007.
- 5-Oxoproline <=> L-Glutamate. ATP + 5-Oxoproline + 2 H2O <=> ADP + Orthophosphate + L-Glutamate (R00251, EC 3.5.2.9). Catalysed by 5-oxoprolinase (ATP-hydrolysing): 118073978.
- Propanoate <=> Propanoyl-CoA. ATP + Propanoate + CoA <=> AMP + Diphosphate + Propanoyl-CoA (R00925, EC 6.2.1.1, 6.2.1.17). Catalysed by acetyl-CoA synthetase: AcCoAS; propionyl-CoA synthetase: 118065232.
- D-Tagatose 6-phosphate <=> D-Tagatose 1,6-bisphosphate. D-Tagatose 6-phosphate + ATP <=> D-Tagatose 1,6-bisphosphate + ADP (R03236, EC 2.7.1.11). Catalysed by 6-phosphofructokinase 1: Pfk.
- D-Tagatose 6-phosphate <=> D-Tagatose 1,6-bisphosphate. CTP + D-Tagatose 6-phosphate <=> CDP + D-Tagatose 1,6-bisphosphate (R03237, EC 2.7.1.11). Catalysed by 6-phosphofructokinase 1: Pfk.
- D-Tagatose 6-phosphate <=> D-Tagatose 1,6-bisphosphate. UTP + D-Tagatose 6-phosphate <=> UDP + D-Tagatose 1,6-bisphosphate (R03238, EC 2.7.1.11). Catalysed by 6-phosphofructokinase 1: Pfk.
- D-Tagatose 6-phosphate <=> D-Tagatose 1,6-bisphosphate. ITP + D-Tagatose 6-phosphate <=> IDP + D-Tagatose 1,6-bisphosphate (R03239, EC 2.7.1.11). Catalysed by 6-phosphofructokinase 1: Pfk.
- D-myo-Inositol 1,4,5-trisphosphate <=> 1D-myo-Inositol 1,4-bisphosphate. D-myo-Inositol 1,4,5-trisphosphate + H2O <=> 1D-myo-Inositol 1,4-bisphosphate + Orthophosphate (R03394, EC 3.1.3.56). Catalysed by inositol polyphosphate 5-phosphatase INPP5A: 5PtaseI; inositol polyphosphate 5-phosphatase INPP5J/K: 118074343.
- 1D-myo-Inositol 1,4-bisphosphate <=> myo-Inositol 4-phosphate. 1D-myo-Inositol 1,4-bisphosphate + H2O <=> myo-Inositol 4-phosphate + Orthophosphate (R03393, EC 3.1.3.57). Catalysed by inositol polyphosphate 1-phosphatase: Ipp.
- myo-Inositol 4-phosphate <=> myo-Inositol. myo-Inositol 4-phosphate + H2O <=> myo-Inositol + Orthophosphate (R01186, EC 3.1.3.25). Catalysed by myo-inositol-1(or 4)-monophosphatase: 118066684, 118070975, 118070976, 118070977.
- D-myo-Inositol 1,4,5-trisphosphate <=> 1D-myo-Inositol 1,3,4,5-tetrakisphosphate. 1D-myo-Inositol 1,3,4,5-tetrakisphosphate + H2O <=> D-myo-Inositol 1,4,5-trisphosphate + Orthophosphate (R03434, EC 3.1.3.62). Catalysed by multiple inositol-polyphosphate phosphatase / 2,3-bisphosphoglycerate 3-phosphatase: 118074526.
- 4-Aminobutyraldehyde <=> 4-Aminobutanoate. 4-Aminobutyraldehyde + NADP+ + H2O <=> 4-Aminobutanoate + NADPH + H+ (R01986, EC 1.2.1.3). Catalysed by aldehyde dehydrogenase (NAD+): Aldh, 118070821, 118070822; aldehyde dehydrogenase family 7 member A1: Aldh7A1.
- 4-Aminobutyraldehyde <=> 4-Aminobutanoate. 4-Aminobutyraldehyde + NAD+ + H2O <=> 4-Aminobutanoate + NADH + H+ (R02549, EC 1.2.1.3). Catalysed by aldehyde dehydrogenase (NAD+): Aldh, 118070821, 118070822; aldehyde dehydrogenase family 7 member A1: Aldh7A1.
- Spermidine <=> Spermine. S-Adenosylmethioninamine + Spermidine <=> 5'-Methylthioadenosine + Spermine (R02869, EC 2.5.1.22). Catalysed by spermine synthase: Sms (118073321).
- 5-Hydroxy-N-formylkynurenine <=> 5-Hydroxykynurenine. 5-Hydroxy-N-formylkynurenine + H2O <=> 5-Hydroxykynurenine + Formate (R04911, EC 3.5.1.9). Catalysed by arylformamidase: KFase.
- 3-Methoxy-4-hydroxyphenylglycolaldehyde <=> 3-Methoxy-4-hydroxymandelate. 3-Methoxy-4-hydroxyphenylglycolaldehyde + NAD+ + H2O <=> 3-Methoxy-4-hydroxymandelate + NADH + H+ (R04891, EC 1.2.1.5). Catalysed by aldehyde dehydrogenase (NAD(P)+): Aldh-III.
- 3-Methoxy-4-hydroxyphenylglycolaldehyde <=> 3-Methoxy-4-hydroxymandelate. 3-Methoxy-4-hydroxyphenylglycolaldehyde + NADP+ + H2O <=> 3-Methoxy-4-hydroxymandelate + NADPH + H+ (R04892, EC 1.2.1.5). Catalysed by aldehyde dehydrogenase (NAD(P)+): Aldh-III.
- 3,4-Dihydroxymandelaldehyde <=> 3,4-Dihydroxyphenylethyleneglycol. 3,4-Dihydroxyphenylethyleneglycol + NAD+ <=> 3,4-Dihydroxymandelaldehyde + NADH + H+ (R04880, EC 1.1.1.1). Catalysed by S-(hydroxymethyl)glutathione dehydrogenase / alcohol dehydrogenase: Fdh.
- 3,4-Dihydroxymandelaldehyde <=> 3,4-Dihydroxymandelate. 3,4-Dihydroxymandelaldehyde + NAD+ + H2O <=> 3,4-Dihydroxymandelate + NADH + H+ (R04882, EC 1.2.1.5). Catalysed by aldehyde dehydrogenase (NAD(P)+): Aldh-III.
- 3,4-Dihydroxymandelaldehyde <=> 3,4-Dihydroxymandelate. 3,4-Dihydroxymandelaldehyde + NADP+ + H2O <=> 3,4-Dihydroxymandelate + NADPH + H+ (R04883, EC 1.2.1.5). Catalysed by aldehyde dehydrogenase (NAD(P)+): Aldh-III.
- L-Glutamate 5-semialdehyde <=> L-Glutamate. L-Glutamate 5-semialdehyde + NAD+ + H2O <=> L-Glutamate + NADH + H+ (R00245, EC 1.2.1.88). Catalysed by 1-pyrroline-5-carboxylate dehydrogenase: P5CDh1.
- 3'-Phosphoadenylyl sulfate <=> Adenylyl sulfate. 3'-Phosphoadenylyl sulfate + H2O <=> Adenylyl sulfate + Orthophosphate (R00508, EC 3.1.3.7). Catalysed by 3'(2'), 5'-bisphosphate nucleotidase: 118067421; Golgi-resident PAP phosphatase: 118069233.
- D-Galactose <=> Galactitol. D-Galactose + NADH + H+ <=> Galactitol + NAD+ (R01093, EC 1.1.1.21). Catalysed by aldehyde reductase: 118067566, 118067567.
- D-Galactose <=> Galactitol. D-Galactose + NADPH + H+ <=> Galactitol + NADP+ (R01095, EC 1.1.1.21). Catalysed by aldehyde reductase: 118067566, 118067567.
- Lactose <=> alpha-D-Glucose + D-Galactose. Lactose + H2O <=> alpha-D-Glucose + D-Galactose (R01678, EC 3.2.1.23). Catalysed by beta-galactosidase: 118070875, 118070876.
- 1-Alkyl-2-acylglycerol <=> 1-Alkyl-2-acylglycerophosphoethanolamine. CDP-ethanolamine + 1-Alkyl-2-acylglycerol <=> CMP + 1-Alkyl-2-acylglycerophosphoethanolamine (R06364, EC 2.7.8.1). Catalysed by ethanolaminephosphotransferase: 118069023; choline/ethanolamine phosphotransferase: bbc.
- sn-Glycerol 3-phosphate <=> Glycerone phosphate. sn-Glycerol 3-phosphate + NAD+ <=> Glycerone phosphate + NADH + H+ (R00842, EC 1.1.1.8). Catalysed by glycerol-3-phosphate dehydrogenase (NAD+): 118069276, Gpdh1 (118069277).
- sn-Glycerol 3-phosphate <=> Glycerol. ATP + Glycerol <=> ADP + sn-Glycerol 3-phosphate (R00847, EC 2.7.1.30). Catalysed by glycerol kinase: Gk1 (118068609), 118068610, 118072896, 118072948.
- sn-Glycerol 3-phosphate <=> Glycerone phosphate. sn-Glycerol 3-phosphate + FAD <=> Glycerone phosphate + FADH2 (R00848, EC 1.1.5.3). Catalysed by glycerol-3-phosphate dehydrogenase: Gpo1 (118068889).
- Acylglycerone phosphate <=> O-Alkylglycerone phosphate. Acylglycerone phosphate + Long-chain alcohol <=> O-Alkylglycerone phosphate + Long-chain acid anion (R04311, EC 2.5.1.26). Catalysed by alkyldihydroxyacetonephosphate synthase: Agps (118065400).
- 1-Alkyl-2-acetyl-sn-glycerol <=> 2-Acetyl-1-alkyl-sn-glycero-3-phosphocholine. CDP-choline + 1-Alkyl-2-acetyl-sn-glycerol <=> CMP + 2-Acetyl-1-alkyl-sn-glycero-3-phosphocholine (R04321, EC 2.7.8.2). Catalysed by choline/ethanolamine phosphotransferase: bbc.
- 2-Acetyl-1-alkyl-sn-glycero-3-phosphocholine <=> 1-Organyl-2-lyso-sn-glycero-3-phosphocholine. Acetyl-CoA + 1-Organyl-2-lyso-sn-glycero-3-phosphocholine <=> CoA + 2-Acetyl-1-alkyl-sn-glycero-3-phosphocholine (R03437, EC 2.3.1.67). Catalysed by lysophosphatidylcholine acyltransferase / lyso-PAF acetyltransferase: LPCAT (118063982).
- 1-Organyl-2-lyso-sn-glycero-3-phosphocholine <=> 1-Radyl-2-acyl-sn-glycero-3-phosphocholine. Acyl-CoA + 1-Organyl-2-lyso-sn-glycero-3-phosphocholine <=> CoA + 1-Radyl-2-acyl-sn-glycero-3-phosphocholine (R03438, EC 2.3.1.23). Catalysed by lysophosphatidylcholine acyltransferase / lyso-PAF acetyltransferase: LPCAT.
- 1-Organyl-2-lyso-sn-glycero-3-phosphocholine <=> 1-Radyl-2-acyl-sn-glycero-3-phosphocholine. 1-Radyl-2-acyl-sn-glycero-3-phosphocholine + H2O <=> 1-Organyl-2-lyso-sn-glycero-3-phosphocholine + Carboxylate (R07387, EC 3.1.1.4). Catalysed by secretory phospholipase A2: 118064275, GXIVsPLA2; calcium-independent phospholipase A2: iPLA2-VIA.
- 2-Acetyl-1-alkyl-sn-glycero-3-phosphocholine <=> 1-Organyl-2-lyso-sn-glycero-3-phosphocholine. 2-Acetyl-1-alkyl-sn-glycero-3-phosphocholine + H2O <=> 1-Organyl-2-lyso-sn-glycero-3-phosphocholine + Acetate (R04452, EC 3.1.1.47). Catalysed by platelet-activating factor acetylhydrolase IB subunit alpha: Lis-1 (118072942).
- 1,2-Diacyl-sn-glycerol <=> Phosphatidate. ATP + 1,2-Diacyl-sn-glycerol <=> ADP + Phosphatidate (R02240, EC 2.7.1.107). Catalysed by diacylglycerol kinase (ATP): Dgkepsilon (118063855), 118065084, rdgA (118068788), Dgk (118073699).
- N-Acetyl-D-glucosamine 6-phosphate <=> D-Glucosamine 6-phosphate. N-Acetyl-D-glucosamine 6-phosphate + H2O <=> D-Glucosamine 6-phosphate + Acetate (R02059, EC 3.5.1.25). Catalysed by N-acetylglucosamine-6-phosphate deacetylase: 118063623.
- 3-(Methylthio)propanoate <=> 1,2-Dihydroxy-5-(methylthio)pent-1-en-3-one. 1,2-Dihydroxy-5-(methylthio)pent-1-en-3-one + Oxygen <=> 3-(Methylthio)propanoate + Formate + CO (R07363, EC 1.13.11.53). Catalysed by 1,2-dihydroxy-3-keto-5-methylthiopentene dioxygenase: Adi1.
- Phytic acid <=> 1-Diphosinositol pentakisphosphate. ATP + Phytic acid <=> ADP + 1-Diphosinositol pentakisphosphate (R05799, EC 2.7.4.24). Catalysed by inositol-hexakisphosphate/diphosphoinositol-pentakisphosphate 1-kinase: l(1)G0196 (118070290).
- 1-Diphosinositol pentakisphosphate <=> 1D-myo-Inositol 1,5-bis(diphosphate) 2,3,4,6-tetrakisphosphate. ATP + 1-Diphosinositol pentakisphosphate <=> ADP + 1D-myo-Inositol 1,5-bis(diphosphate) 2,3,4,6-tetrakisphosphate (R10548, EC 2.7.4.21). Catalysed by inositol-hexakisphosphate 5-kinase: Ip6k (118072687).
- Phytic acid <=> 5-PP-InsP5. ATP + Phytic acid <=> ADP + 5-PP-InsP5 (R09087, EC 2.7.4.21). Catalysed by inositol-hexakisphosphate 5-kinase: Ip6k.
- 5-PP-InsP5 <=> 1D-myo-Inositol 1,5-bis(diphosphate) 2,3,4,6-tetrakisphosphate. ATP + 5-PP-InsP5 <=> ADP + 1D-myo-Inositol 1,5-bis(diphosphate) 2,3,4,6-tetrakisphosphate (R08964, EC 2.7.4.24). Catalysed by inositol-hexakisphosphate/diphosphoinositol-pentakisphosphate 1-kinase: l(1)G0196.
- 1-Acylglycerol <=> 1,2-Diacyl-sn-glycerol. Acyl-CoA + 1-Acylglycerol <=> CoA + 1,2-Diacyl-sn-glycerol (R03755, EC 2.3.1.22). Catalysed by 2-acylglycerol O-acyltransferase 2: 118064455.
- 1-Acylglycerol <=> 1,2-Diacyl-sn-glycerol. 2,3-Dehydroacyl-CoA + 1-Acylglycerol <=> CoA + 1,2-Diacyl-sn-glycerol (R03756, EC 2.3.1.22). Catalysed by 2-acylglycerol O-acyltransferase 2: 118064455.
- Globotriaosylceramide <=> Globoside. H2O + Globoside <=> N-Acetyl-D-galactosamine + Globotriaosylceramide (R05963, EC 3.2.1.52). Catalysed by hexosaminidase: Hexo2, 118068502, Hexo1.
- GM2 <=> GM1. GM1 + H2O <=> GM2 + D-Galactose (R06010, EC 3.2.1.23). Catalysed by beta-galactosidase: 118070875, 118070876.
- GM3 <=> GM2. GM2 + H2O <=> GM3 + N-Acetyl-D-galactosamine (R06004, EC 3.2.1.52). Catalysed by hexosaminidase: Hexo2, 118068502, Hexo1.
- Phosphatidylethanolamine <=> Phosphatidate. Phosphatidylethanolamine + H2O <=> Ethanolamine + Phosphatidate (R02051, EC 3.1.4.4). Catalysed by phospholipase D1/2: Pld; phospholipase D3/4: 118071767.
- CDP-diacylglycerol <=> Phosphatidylglycerophosphate. CDP-diacylglycerol + sn-Glycerol 3-phosphate <=> CMP + Phosphatidylglycerophosphate (R01801, EC 2.7.8.5). Catalysed by CDP-diacylglycerol---glycerol-3-phosphate 3-phosphatidyltransferase: PGS1 (118063923).
- CDP-diacylglycerol + Phosphatidylglycerol <=> Cardiolipin. Phosphatidylglycerol + CDP-diacylglycerol <=> Cardiolipin + CMP (R02030, EC 2.7.8.41). Catalysed by cardiolipin synthase (CMP-forming): CLS (118066365).
- D-Glucose 6-phosphate <=> D-Glucose. ATP + D-Glucose <=> ADP + D-Glucose 6-phosphate (R00299, EC 2.7.1.1). Catalysed by hexokinase: 118066421, Hex-A.
- D-Glucose 6-phosphate <=> D-Fructose 6-phosphate (R00771, EC 5.3.1.9). Catalysed by glucose-6-phosphate isomerase: Pgi.
- Lactosylceramide <=> Glucosylceramide. Lactosylceramide + H2O <=> Glucosylceramide + D-Galactose (R03355, EC 3.2.1.23). Catalysed by beta-galactosidase: 118070875, 118070876.
- Lactosylceramide sulfate <=> Gangliotriaosylceramide-II3 sulfate. Gangliotriaosylceramide-II3 sulfate + H2O <=> Lactosylceramide sulfate + N-Acetyl-D-galactosamine (R12963, EC 3.2.1.52). Catalysed by hexosaminidase: Hexo2, 118068502, Hexo1.
- Glutathione <=> Cys-Gly. Glutathione + H2O <=> Cys-Gly + L-Glutamate (R00494, EC 3.4.19.13). Catalysed by gamma-glutamyltranspeptidase / glutathione hydrolase / leukotriene-C4 hydrolase: 118064261.
- Cys-Gly <=> Glycine + L-Cysteine. Cys-Gly + H2O <=> L-Cysteine + Glycine (R00899, EC 3.4.11.1, 3.4.11.2). Catalysed by leucyl aminopeptidase: Dip-B (118073454); aminopeptidase N: superdeath (118070423).
- Glutathione <=> (5-L-Glutamyl)-L-amino acid. Glutathione + L-Amino acid <=> Cys-Gly + (5-L-Glutamyl)-L-amino acid (R01262, EC 2.3.2.2). Catalysed by gamma-glutamyltranspeptidase / glutathione hydrolase / leukotriene-C4 hydrolase: 118064261.
- (5-L-Glutamyl)-L-amino acid <=> 5-Oxoproline. (5-L-Glutamyl)-L-amino acid <=> 5-Oxoproline + L-Amino acid (R03749, EC 4.3.2.9). Catalysed by gamma-glutamylcyclotransferase: 118067007.
- Glutathione <=> R-S-Glutathione. RX + Glutathione <=> Halide + R-S-Glutathione (R03522, EC 2.5.1.18). Catalysed by glutathione S-transferase: 118066111, 118066112, 118066113, 118069545, 118070148, 118071431, gfzf (118072719).
- R-S-Glutathione <=> R-S-Cysteinylglycine. R-S-Glutathione + H2O <=> R-S-Cysteinylglycine + L-Glutamate (R03916, EC 2.3.2.2). Catalysed by gamma-glutamyltranspeptidase / glutathione hydrolase / leukotriene-C4 hydrolase: 118064261.
- R-S-Cysteinylglycine <=> S-Substituted L-cysteine. R-S-Cysteinylglycine + H2O <=> S-Substituted L-cysteine + Glycine (R04951, EC 3.4.11.1, 3.4.11.2). Catalysed by leucyl aminopeptidase: Dip-B; aminopeptidase N: superdeath.
- Glutathione <=> 5-Oxoproline + Cys-Gly. Glutathione <=> Cys-Gly + 5-Oxoproline (R11861, EC 4.3.2.7). Catalysed by glutathione-specific gamma-glutamylcyclotransferase: 118064643, 118071725.
- Glutathione disulfide <=> Glutathione. Lipid hydroperoxide + 2 Glutathione <=> Lipid + Glutathione disulfide + 2 H2O (R03167, EC 1.11.1.12). Catalysed by phospholipid-hydroperoxide glutathione peroxidase: 118068406.
- Glutathione disulfide <=> Glutathione. 2 Glutathione + ROOH <=> Glutathione disulfide + H2O + ROH (R12578, EC 1.11.1.27). Catalysed by peroxiredoxin 6: Prx6a.
- Dolichyl diphosphate <=> Dolichyl phosphate. Dolichyl diphosphate + H2O <=> Dolichyl phosphate + Orthophosphate (R01004, EC 3.6.1.43). Catalysed by dolichyldiphosphatase: 118073731.
- Pyridoxal <=> Pyridoxal phosphate. Pyridoxal phosphate + H2O <=> Pyridoxal + Orthophosphate (R00173, EC 3.1.3.74). Catalysed by pyridoxal phosphate phosphatase PHOSPHO2: 118069933.
- L-Asparagine <=> L-Aspartate. ATP + L-Aspartate + L-Glutamine + H2O <=> AMP + Diphosphate + L-Asparagine + L-Glutamate (R00578, EC 6.3.5.4). Catalysed by asparagine synthase (glutamine-hydrolysing): AsnS (118070522).
- IDP <=> IMP. IDP + H2O <=> IMP + Orthophosphate (R00961, EC 3.6.1.6). Catalysed by ectonucleoside triphosphate diphosphohydrolase 5/6: NTPase; soluble calcium-activated nucleotidase 1: 118074797.
- ITP <=> IMP. ITP + H2O <=> IMP + Diphosphate (R00720, EC 3.6.1.66). Catalysed by XTP/dITP diphosphohydrolase: 118066511.
- ITP <=> IDP. ATP + IDP <=> ADP + ITP (R00722, EC 2.7.4.6). Catalysed by nucleoside-diphosphate kinase: 118064062, awd, nmdyn-D7.
- Ethanol <=> Acetaldehyde. Ethanol + NADP+ <=> Acetaldehyde + NADPH + H+ (R00746, EC 1.1.1.2). Catalysed by alcohol dehydrogenase (NADP+): 118067974, 118068907.
- Ethanol <=> Acetaldehyde. Ethanol + NAD+ <=> Acetaldehyde + NADH + H+ (R00754, EC 1.1.1.1). Catalysed by S-(hydroxymethyl)glutathione dehydrogenase / alcohol dehydrogenase: Fdh.
- D-Sorbitol <=> D-Fructose. D-Sorbitol + NAD+ <=> D-Fructose + NADH + H+ (R00875, EC 1.1.1.14). Catalysed by L-iditol 2-dehydrogenase: 118069313.
- P1,P4-Bis(5'-uridyl) tetraphosphate <=> UTP. P1,P4-Bis(5'-uridyl) tetraphosphate + H2O <=> UTP + UMP (R00969, EC 3.6.1.17). Catalysed by bis(5'-nucleosidyl)-tetraphosphatase: Apf.
- Dolichyl phosphate D-mannose <=> GDP-mannose + Dolichyl phosphate. GDP-mannose + Dolichyl phosphate <=> GDP + Dolichyl phosphate D-mannose (R01009, EC 2.4.1.83). Catalysed by dolichol-phosphate mannosyltransferase: Dpm1 (118073136); dolichol-phosphate mannosyltransferase subunit 3: Dpm3 (118067658).
- D-Ribose <=> D-Ribose 5-phosphate. ATP + D-Ribose <=> ADP + D-Ribose 5-phosphate (R01051, EC 2.7.1.15). Catalysed by ribokinase: 118064017.
- ADP-ribose <=> D-Ribose 5-phosphate. ADP-ribose + H2O <=> AMP + D-Ribose 5-phosphate (R01054, EC 3.6.1.13). Catalysed by ADP-ribose diphosphatase: 118063638.
- Histamine <=> L-Histidine. L-Histidine <=> Histamine + CO2 (R01167, EC 4.1.1.22). Catalysed by histidine decarboxylase: Hdc (118072123).
- P1,P4-Bis(5'-guanosyl) tetraphosphate <=> GTP. P1,P4-Bis(5'-guanosyl) tetraphosphate + H2O <=> GTP + GMP (R01232, EC 3.6.1.17). Catalysed by bis(5'-nucleosidyl)-tetraphosphatase: Apf.
- 2-Oxosuccinamate <=> Oxaloacetate. 2-Oxosuccinamate + H2O <=> Oxaloacetate + Ammonia (R00348, EC 3.5.1.3). Catalysed by omega-amidase: 118071422.
- Acyl-[acyl-carrier protein] <=> trans-2,3-Dehydroacyl-[acyl-carrier protein]. Acyl-[acyl-carrier protein] + NADP+ <=> trans-2,3-Dehydroacyl-[acyl-carrier protein] + NADPH + H+ (R01404, EC 1.3.1.-). Catalysed by fatty acid synthase, animal type: FASN1, FASN3; mitochondrial enoyl-[acyl-carrier protein] reductase / trans-2-enoyl-CoA reductase: 118071613.
